Lipoic acid metabolism in Mycobacterium bovis (strain ATCC BAA-935 / AF2122/97)
Subsystem of Path2Models BMID000000140777, a genome-scale metabolic model of Mycobacterium bovis (strain ATCC BAA-935 / AF2122/97). It holds 4 reactions and 2 genes.
The model assigns no subsystems; reactions are grouped by the KEGG pathway of their KEGG reaction, so a group may be only a fragment of its pathway. Arrows are two-way because the pipeline did not curate directions.

1. protein N6-(octanoyl)lysine:sulfur sulfurtransferase (MNXR60506_i), EC 2.8.1.8
   2 5'-deoxyadenosine + 2 L-methionine zwitterion + a [lipoyl-carrier protein] N6-lipoyl-L-lysine <-> 2 S-adenosyl-L-methionine + Protein N6-(octanoyl)lysine + 2 a sulfur acceptor  (intracellular)
   Genes: Mb2241

2. octanoyl-[acp]:protein N6-octanoyltransferase (MNXR48828_i), EC 2.3.1.181
   apoprotein + octanoyl-[acyl-carrier protein] <-> Protein N6-(octanoyl)lysine + holo-[acyl-carrier protein]  (intracellular)
   Genes: Mb2240

3. lipoyl-[acp]:protein N6-lipoyltransferase (MNXR60508_i), EC 2.3.1.181
   holo-[acyl-carrier protein] + a [lipoyl-carrier protein] N6-lipoyl-L-lysine <-> Lipoyl-[acp] + apoprotein  (intracellular)
   Genes: Mb2240

4. octanoyl-[acp]:sulfur sulfurtransferase (MNXR60507_i), EC 2.8.1.8
   2 5'-deoxyadenosine + 2 L-methionine zwitterion + Lipoyl-[acp] <-> 2 S-adenosyl-L-methionine + 2 a sulfur acceptor + octanoyl-[acyl-carrier protein]  (intracellular)
   Genes: Mb2241